AGORA2 Bifidobacterium adolescentis ATCC 15703: Folate metabolism
Organism: Bifidobacterium adolescentis ATCC 15703
25 reactions and 18 genes.

reaction | equation | compartment | EC | gene rule | PMID
ADCL: 4-aminobenzoate synthase | 4-amino-4-deoxychorismate → 4-Aminobenzoate + proton + Pyruvate | cytosol | 4.1.3.38 | 367928.6.70.peg | -
DHPS: dihydropteroate synthase | 2-Amino-4-hydroxy-6-hydroxymethyl-7,8-dihydropteridine + 4-Aminobenzoate → Dihydropteroate + Water | cytosol | 2.5.1.15 | 367928.17.peg.438 | -
DHFS: dihydrofolate synthase | ATP + Dihydropteroate + L-glutamate → ADP + 7,8-Dihydrofolate + proton + hydrogenphosphate | cytosol | 6.3.2.12 | 367928.6.1167_11_19.peg | -
DHFOR2: dihydrofolate reductase | 7,8-Dihydrofolate + Nicotinamide adenine dinucleotide phosphate ⇌ Folate + Nicotinamide adenine dinucleotide phosphate - reduced | cytosol | 1.5.1.3 | 367928.17.peg.417 | -
DHFR: Dihydrofolate Reductase | 7,8-Dihydrofolate + proton + Nicotinamide adenine dinucleotide phosphate - reduced ⇌ Nicotinamide adenine dinucleotide phosphate + 5,6,7,8-Tetrahydrofolate | cytosol | 1.5.1.3 | 367928.6.417_12.peg | -
FPGS: Folylpolyglutamate Synthetase | ATP + 4 L-glutamate + 5,6,7,8-Tetrahydrofolate → pentaglutamyl folate (THF) + ADP + 3 Water + proton + hydrogenphosphate | cytosol | 6.3.2.17 | 367928.17.peg.114 | -
FPGS_tm: TetrahydrofolateL-glutamate gamma-ligase (ADP-forming) | ATP + L-glutamate + 5,6,7,8-Tetrahydrofolate → ADP + proton + hydrogenphosphate + Tetrahydrofolyl-[Glu](2) | cytosol | 6.3.2.17 | 367928.6.1167_11_19.peg | -
FTHFL: Formate-Tetrahydrofolate Ligase | ATP + Formate + 5,6,7,8-Tetrahydrofolate → 10-Formyltetrahydrofolate + ADP + hydrogenphosphate | cytosol | 6.3.2.17 | 367928.17.peg.185 | -
FPGS7: Folylpolyglutamate Synthetase (10Fthf) | 10-Formyltetrahydrofolate + ATP + 4 L-glutamate → 10-formyltetrahydrofolate-[Glu](5) + ADP + 3 Water + proton + hydrogenphosphate | cytosol | 6.3.2.17 | 367928.17.peg.1175 and 367928.17.peg.1175 | -
MTHFC: Methenyltetrahydrofolate Cyclohydrolase | Water + 5,10-Methenyltetrahydrofolate ⇌ 10-Formyltetrahydrofolate + proton | cytosol | 3.5.4.9 | (367928.17.peg.720 and 367928.17.peg.720) or 367928.17.peg.185 | -
DHPS2: dihydropteroate synthase | 4-Aminobenzoate + 6-hydroxymethyl-dihydropterin pyrophosphate → Dihydropteroate + Diphosphate | cytosol | 2.5.1.15 | 367928.17.peg.670 | -
FOLD3: dihydropteroate synthase | 2-Amino-4-hydroxy-6-hydroxymethyl-7,8-dihydropteridine diphosphate + 4-Aminobenzoate → Dihydropteroate + Diphosphate | cytosol | 2.5.1.15 | 367928.6.439.peg | -
AKP1: alkaline phosphatase (Dihydroneopterin) | 7,8-dihydroneopterin 3-triphosphate(4-) + 3 Water → Dihydroneopterin + 2 proton + 3 hydrogenphosphate | cytosol | 3.1.3.1 | 367928.17.peg.1660 | -
DHNPA: dihydroneopterin aldolase | Dihydroneopterin → 2-Amino-4-hydroxy-6-hydroxymethyl-7,8-dihydropteridine + glycolaldehyde | cytosol | 4.1.2.25 | 367928.6.440_7.peg | -
HPPK: 2-amino-4-hydroxy-6-hydroxymethyldihydropteridine diphosphokinase | 2-Amino-4-hydroxy-6-hydroxymethyl-7,8-dihydropteridine + ATP → 2-Amino-4-hydroxy-6-hydroxymethyl-7,8-dihydropteridine diphosphate + AMP + proton | cytosol | 2.7.6.3 | 367928.6.440_7.peg | -
DHNPA2: dihydroneopterin aldolase | Dihydroneopterin → 6-hydroxymethyl dihydropterin + glycolaldehyde | cytosol | 4.1.2.25 | 367928.17.peg.671 | -
HPPK2: 6-hydroxymethyl-dihydropterin pyrophosphokinase | 6-hydroxymethyl dihydropterin + ATP → 6-hydroxymethyl-dihydropterin pyrophosphate + AMP + proton | cytosol | 2.7.6.3 | 367928.17.peg.671 | -
DAPMDH: Meso-diaminopimelate D-dehydrogenase | meso-2,6-Diaminoheptanedioate + Water + Nicotinamide adenine dinucleotide phosphate ⇌ proton + L-2-Amino-6-oxopimelate + Nicotinamide adenine dinucleotide phosphate - reduced + Ammonium | cytosol | 1.4.1.16 | 367928.6.1496.peg | -
FTHFCL: 5-Formethyltetrahydrofolate Cyclo-Ligase | 5-formyltetrahydrofolate(2-) + ATP → ADP + 5,10-Methenyltetrahydrofolate + hydrogenphosphate | cytosol | 6.3.3.2 | 367928.17.peg.314 | -
MTHFD: Methylenetetrahydrofolate Dehydrogenase (NADP) | 5,10-Methylenetetrahydrofolate + Nicotinamide adenine dinucleotide phosphate ⇌ 5,10-Methenyltetrahydrofolate + Nicotinamide adenine dinucleotide phosphate - reduced | cytosol | 1.5.1.5 | 367928.17.peg.720 and 367928.17.peg.720 | -
METFR: methylenetetrahydrofolate reductase NADPH2 | 5-Methyltetrahydrofolate + Nicotinamide adenine dinucleotide phosphate ⇌ 2 proton + 5,10-Methylenetetrahydrofolate + Nicotinamide adenine dinucleotide phosphate - reduced | cytosol | 1.5.1.20 | 367928.17.peg.814 | -
r0120: GTP 7, 8-8, 9-Dihydrolase | GTP + Water → Formamidopyrimidine nucleoside triphosphate | cytosol | 3.5.4.16 | 367928.17.peg.437 | -
r0775: Formamidopyrimidine Nucleoside Triphosphate 7, 8-8, 9-Dihydrolase | Formamidopyrimidine nucleoside triphosphate + Water → 2,5-Diaminopyrimidine nucleoside triphosphate + Formate + proton | cytosol | 3.5.4.16 | 367928.17.peg.437 | -
r0777: GTP 7, 8-8, 9-Dihydrolase | 2,5-Diaminopyrimidine nucleoside triphosphate → 2,5-Diamino-6-(5-triphosphoryl-3,4-trihydroxy-2-oxopentyl)- amino-4-oxopyrimidine | cytosol | 3.5.4.16 | 367928.17.peg.437 | -
r0708: 2-Amino-4-Hydroxy-6- (Erythro-1, 2, 3-Trihydroxypropyl) Dihydropteridine Triphosphate 7, 8-8, 9-Dihydrolase | 7,8-dihydroneopterin 3-triphosphate(4-) + Water → 2,5-Diamino-6-(5-triphosphoryl-3,4-trihydroxy-2-oxopentyl)- amino-4-oxopyrimidine | cytosol | 3.5.4.16 | 367928.17.peg.437 | -

Genes: 367928.6.70.peg, 367928.17.peg.1660, 367928.6.1496.peg, 367928.17.peg.417, 367928.6.417_12.peg, 367928.6.1167_11_19.peg, 367928.6.440_7.peg, 367928.17.peg.671, 367928.17.peg.438, 367928.17.peg.670, 367928.6.439.peg, 367928.17.peg.114, 367928.17.peg.1175, 367928.17.peg.314, 367928.17.peg.185, 367928.17.peg.814, 367928.17.peg.720, 367928.17.peg.437